One subsystem of AGORA2 Salmonella enterica subsp enterica serovar Pomona str ATCC 10729, a genome-scale metabolic model of Salmonella enterica subsp enterica serovar Pomona str ATCC 10729, version 2.01: 205 reactions and 63 genes (part 1 of 2).

reaction | equation | compartment | EC | gene rule | PMID
2-Acyl-1-(1-alkenyl)-sn-glycero-3-phosphate hydrolase | 2-Acyl-1-(1-Alkenyl)-Sn-Glycero-3-Phosphate + H2O ⇌ 1-Alkenyl-2-acylglycerol + 2 H+ + phosphate | cytosol | - | WP_000830107.1 | -
CDPcholine:1-alkenyl-2-acylglycerol cholinephosphotransferase | 1-Alkenyl-2-acylglycerol + CDPcholine ⇌ Choline plasmalogen + CMP + H+ | cytosol | - | WP_000040002.1 | -
Acetyl-CoA:1-alkyl-sn-glycero-3-phosphate 2-O-acetyltransferase | 1-alkyl-sn-glycerol 3-phosphate(1-) + Acetyl-CoA + H+ ⇌ 2-Acetyl-1-alkyl-sn-glycero-3-phosphate + CoA | cytosol | - | WP_001263885.1 or SEEPO729_RS12560 | -
14-methyl-hexa-decanoyl-ACP[acyl-carrier-protein] transferase | 14-methyl-hexa-decanoyl-ACP + CoA ⇌ acyl carrier protein + fa12coa,Anteiso-C17:0 CoA Anteisoheptadecanoyl-CoA | cytosol | 2.3.1.180 | SEEPO729_RS13170 | -
2-methylbutanoyl-CoA[acyl-carrier-protein] transferase | 2-methylbutanoyl-CoA(4-) + acyl carrier protein ⇌ 2-methylbutanoyl-ACP,2-methylbutyryl-ACP + CoA | cytosol | 2.3.1.180 | SEEPO729_RS13170 | -
12-methyl-tetra-decanoyl-ACP[acyl-carrier-protein] transferase | 12-methyl-tetra-decanoyl-ACP + CoA ⇌ acyl carrier protein + fa4coa,Anteiso-C15:0 CoA Anteisopentadecanoyl-CoA | cytosol | 2.3.1.180 | SEEPO729_RS13170 | -
2-methylpropionyl-CoA[acyl-carrier-protein] transferase | acyl carrier protein + isobutyryl-CoA(4-) ⇌ 2-methylpropionyl-ACP,isobutyryl-ACP + CoA | cytosol | 2.3.1.180 | SEEPO729_RS13170 | -
14-methyl-pentadecanoyl-ACP[acyl-carrier-protein] transferase | 14-methyl-pentadecanoyl-ACP + CoA ⇌ acyl carrier protein + fa6coa,Iso-C16:0 CoA Isohexadecanoyl-CoA | cytosol | 2.3.1.180 | SEEPO729_RS13170 | -
15-methyl-hexa-decanoyl-ACP[acyl-carrier-protein] transferase | 15-methyl-hexa-decanoyl-ACP + CoA ⇌ acyl carrier protein + fa11coa, Iso-C17:0 CoA Isoheptadecanoyl-CoA | cytosol | 2.3.1.180 | SEEPO729_RS13170 | -
13-methyl-tetra-decanoyl-ACP[acyl-carrier-protein] transferase | 13-methyl-tetra-decanoyl-ACP + CoA ⇌ acyl carrier protein + fa3coa,Iso-C15:0 CoA Isopentadecanoyl-CoA | cytosol | 2.3.1.180 | SEEPO729_RS13170 | -
12-methyl-tridecanoyl-ACP[acyl-carrier-protein] transferase | 12-methyl-tridecanoyl-ACP + CoA ⇌ acyl carrier protein + fa1coa,Iso-C14:0 CoA Isotetradecanoyl-CoA | cytosol | 2.3.1.180 | SEEPO729_RS13170 | -
3-methylbutanoyl-CoA[acyl-carrier-protein] transferase | acyl carrier protein + Isovaleryl-CoA ⇌ 3-methylbutanoyl-ACP,isovaleryl-ACP + CoA | cytosol | 2.3.1.180 | SEEPO729_RS13170 | -
hexadecanoyl-ACP[acyl-carrier-protein] transferase | CoA + Palmitoyl-ACP (n-C16:0ACP) ⇌ acyl carrier protein + Palmitoyl-CoA (n-C16:0CoA) | cytosol | 2.3.1.180 | SEEPO729_RS13170 | -
stearyl-ACP[acyl-carrier-protein] transferase | CoA + Octadecanoyl-ACP (n-C18:0ACP) ⇌ acyl carrier protein + Stearoyl-CoA (n-C18:0CoA) | cytosol | 2.3.1.180 | SEEPO729_RS13170 | -
tetradecanoyl-ACP[acyl-carrier-protein] transferase | CoA + Myristoyl-ACP (n-C14:0ACP) ⇌ acyl carrier protein + Tetradecanoyl-CoA (n-C14:0CoA) | cytosol | 2.3.1.180 | SEEPO729_RS13170 | -
myristoyl-1-acylglycerol-3-phosphate O-acyltransferase | 1-tetradecanoyl-sn-glycerol 3-phosphate + Tetradecanoyl-CoA (n-C14:0CoA) → CoA + 1,2-ditetradecanoyl-sn-glycerol 3-phosphate | cytosol | 2.3.1.51 | SEEPO729_RS03320 | -
CDP-diacylglycerol synthetase (n-C14:0) | CTP + H+ + 1,2-ditetradecanoyl-sn-glycerol 3-phosphate → CDP-1,2-ditetradecanoylglycerol + Diphosphate | cytosol | 2.7.7.41 | SEEPO729_RS17765 or WP_000922422.1 | -
CDP-Diacylglycerol pyrophostatase (n-C14:0) | CDP-1,2-ditetradecanoylglycerol + H2O → CMP + 2 H+ + 1,2-ditetradecanoyl-sn-glycerol 3-phosphate | cytosol | 3.6.1.26 | SEEPO729_RS21675 or SEEPO729_RS21645 or WP_072101541.1 | -
Phosphatidylglycerol synthase (n-C14:0) | CDP-1,2-ditetradecanoylglycerol + Glycerol 3-phosphate → CMP + H+ + Phosphatidylglycerophosphate (ditetradecanoyl, n-C14:0) | cytosol | 2.7.8.5 | WP_001160192.1 or SEEPO729_RS09055 | -
phosphatidylglycerol phosphate phosphatase (n-C14:0) | H2O + Phosphatidylglycerophosphate (ditetradecanoyl, n-C14:0) → Phosphatidylglycerol (ditetradecanoyl, n-C14:0) + phosphate | cytosol | 3.1.3.27 | (SEEPO729_RS16635 or WP_000154056.1) or (SEEPO729_RS10380 or WP_000948651.1) | -
myristoyl-cardiolipin synthase | 2 Phosphatidylglycerol (ditetradecanoyl, n-C14:0) ⇌ cardiolipin (tetratetradecanoyl, n-C14:0) + Glycerol | cytosol | 2.7.8.- | SEEPO729_RS14660 or SEEPO729_RS10210 | -
palmitoyl-cardiolipin synthase | 2 Phosphatidylglycerol (dihexadecanoyl, n-C16:0) ⇌ cardiolipin (tetrahexadecanoyl, n-C16:0) + Glycerol | cytosol | 2.7.8.- | SEEPO729_RS14660 or SEEPO729_RS10210 | -
stearoyl-cardiolipin synthase | 2 Phosphatidylglycerol (dioctadecanoyl, n-C18:0) ⇌ cardiolipin (tetraoctadecanoyl, n-C18:0) + Glycerol | cytosol | 2.7.8.- | SEEPO729_RS10210 or SEEPO729_RS14660 | -
anteisopentadecanoyl-cardiolipin synthase | 2 Phosphatidylglycerol (12-methyl-tetradecanoyl, anteiso-C15) ⇌ cardiolipin (12-methyl-tetradecanoyl, anteiso-C15) + Glycerol | cytosol | 2.7.8.- | SEEPO729_RS10210 or SEEPO729_RS14660 | -
anteisoheptadecanoyl-cardiolipin synthase | 2 Phosphatidylglycerol (14-methyl-hexadecanoyl, anteiso-C17) ⇌ cardiolipin (14-methyl-hexadecanoyl, anteiso-C17) + Glycerol | cytosol | 2.7.8.- | SEEPO729_RS14660 or SEEPO729_RS10210 | -
isotetradecanoyl-cardiolipin synthase | 2 Phosphatidylglycerol (12-methyltridecanoyl, iso-C14) ⇌ cardiolipin (12-methyl-tridecanoyl, iso-C14) + Glycerol | cytosol | 2.7.8.- | SEEPO729_RS14660 or SEEPO729_RS10210 | -
isopentadecanoyl-cardiolipin synthase | 2 Phosphatidylglycerol (13-methyltetradecanoyl, iso-C15) ⇌ cardiolipin (13-methyl-tetradecanoyl, iso-C15) + Glycerol | cytosol | 2.7.8.- | SEEPO729_RS14660 or SEEPO729_RS10210 | -
isohexadecanoyl-cardiolipin synthase | 2 Phosphatidylglycerol (14-methylpentadecanoyl, iso-C16) ⇌ cardiolipin (14-methyl-pentadecanoyl, iso-C16) + Glycerol | cytosol | 2.7.8.- | SEEPO729_RS14660 or SEEPO729_RS10210 | -
isoheptadecanoyl-cardiolipin synthase | 2 Phosphatidylglycerol (15-methyl-hexadecanoyl, iso-C17) ⇌ cardiolipin (15-methyl-hexadecanoyl, iso-C17) + Glycerol | cytosol | 2.7.8.- | SEEPO729_RS14660 or SEEPO729_RS10210 | -
Glycerol dehydrogenase | Glycerol + NAD+ → glycerone + H+ + NADH | cytosol | 1.1.1.6 | (SEEPO729_RS21455 or SEEPO729_RS15815 or WP_000374031.1) or (SEEPO729_RS15815 or WP_000374031.1 or SEEPO729_RS21455) | -
Glycerol Kinase | ATP + Glycerol → ADP + Glycerol 3-phosphate + H+ | cytosol | 2.7.1.30 | WP_000136809.1 or SEEPO729_RS21565 | -
glycerol-3-phosphate acyltransferase (C12:0) | Dodecanoyl-ACP (n-C12:0ACP) + Glycerol 3-phosphate → 1-acyl-sn-glycerol 3-phosphate(2-) + acyl carrier protein | cytosol | 2.3.1.15 | (WP_001272785.1 or SEEPO729_RS20910) or (SEEPO729_RS13180 and SEEPO729_RS03140) | -
1-tetradecanoyl-sn-glycerol 3-phosphate O-acyltransferase (n-C12:0) | 1-acyl-sn-glycerol 3-phosphate(2-) + Dodecanoyl-ACP (n-C12:0ACP) → acyl carrier protein + 1,2-didodecanoyl-sn-glycerol 3-phosphate | cytosol | 2.3.1.51 | SEEPO729_RS03320 | -
CDP-diacylglycerol synthetase (n-C12:0) | CTP + H+ + 1,2-didodecanoyl-sn-glycerol 3-phosphate → CDP-1,2-didodecanoylglycerol + Diphosphate | cytosol | 2.7.7.41 | SEEPO729_RS17765 or WP_000922422.1 | -
CDP-Diacylglycerol pyrophostatase (n-C12:0) | CDP-1,2-didodecanoylglycerol + H2O → CMP + 2 H+ + 1,2-didodecanoyl-sn-glycerol 3-phosphate | cytosol | 3.6.1.26 | SEEPO729_RS21645 or WP_072101541.1 or SEEPO729_RS21675 | -
Phosphatidylglycerol synthase (n-C12:0) | CDP-1,2-didodecanoylglycerol + Glycerol 3-phosphate → CMP + H+ + Phosphatidylglycerophosphate (didodecanoyl, n-C12:0) | cytosol | 2.7.8.5 | WP_001160192.1 or SEEPO729_RS09055 | -
phosphatidylglycerol phosphate phosphatase (n-C14:0) | H2O + Phosphatidylglycerophosphate (didodecanoyl, n-C12:0) → Phosphatidylglycerol (didodecanoyl, n-C12:0) + phosphate | cytosol | 3.1.3.27 | (SEEPO729_RS16635 or WP_000154056.1) or (WP_000948651.1 or SEEPO729_RS10380) | -
Phosphatidylserine syntase (n-C12:0) | CDP-1,2-didodecanoylglycerol + L-serine → CMP + H+ + phosphatidylserine (didodecanoyl, n-C12:0) | cytosol | 2.7.8.8 | WP_000949286.1 or SEEPO729_RS05730 | -
Phosphatidylserine decarboxylase (n-C12:0) | H+ + phosphatidylserine (didodecanoyl, n-C12:0) → CO2 + phosphatidylethanolamine (didodecanoyl, n-C12:0) | cytosol | 4.1.1.65 | SEEPO729_RS20160 | -
Lysophospholipase L1 (2-acylglycerophosphotidate, n-C12:0) | 1-acyl-sn-glycerol 3-phosphate(2-) + H2O → laurate + Glycerol 3-phosphate + H+ | cytosol | 3.1.1.5 | WP_000487685.1 or SEEPO729_RS22190 | -
glycerol-3-phosphate acyltransferase (C14:0) | Glycerol 3-phosphate + Myristoyl-ACP (n-C14:0ACP) → 1-tetradecanoyl-sn-glycerol 3-phosphate + acyl carrier protein | cytosol | 2.3.1.15 | (SEEPO729_RS20910 or WP_001272785.1) or (SEEPO729_RS03140 and SEEPO729_RS13180) | -
1-tetradecanoyl-sn-glycerol 3-phosphate O-acyltransferase (n-C14:0) | 1-tetradecanoyl-sn-glycerol 3-phosphate + Myristoyl-ACP (n-C14:0ACP) → acyl carrier protein + 1,2-ditetradecanoyl-sn-glycerol 3-phosphate | cytosol | 2.3.1.51 | SEEPO729_RS03320 | -
Lysophospholipase L1 (2-acylglycerophosphotidate, n-C14:0) | 1-tetradecanoyl-sn-glycerol 3-phosphate + H2O → Glycerol 3-phosphate + H+ + tetradecanoate (n-C14:0) | cytosol | 3.1.1.5 | WP_000487685.1 or SEEPO729_RS22190 | -
glycerol-3-phosphate acyltransferase (C14:1) | Glycerol 3-phosphate + cis-tetradec-7-enoyl-[acyl-carrier protein] (n-C14:1) → 1-tetradec-7-enoyl-sn-glycerol 3-phosphate + acyl carrier protein | cytosol | 2.3.1.15 | (WP_001272785.1 or SEEPO729_RS20910) or (SEEPO729_RS03140 and SEEPO729_RS13180) | -
1-tetradec-7-enoyl-sn-glycerol 3-phosphate O-acyltransferase (n-C14:1) | 1-tetradec-7-enoyl-sn-glycerol 3-phosphate + cis-tetradec-7-enoyl-[acyl-carrier protein] (n-C14:1) → acyl carrier protein + 1,2-ditetradec-7-enoyl-sn-glycerol 3-phosphate | cytosol | 2.3.1.51 | SEEPO729_RS03320 | -
CDP-diacylglycerol synthetase (n-C14:1) | CTP + H+ + 1,2-ditetradec-7-enoyl-sn-glycerol 3-phosphate → CDP-1,2-ditetradec-7-enoylglycerol + Diphosphate | cytosol | 2.7.7.41 | SEEPO729_RS17765 or WP_000922422.1 | -
CDP-Diacylglycerol pyrophostatase (n-C14:1) | CDP-1,2-ditetradec-7-enoylglycerol + H2O → CMP + 2 H+ + 1,2-ditetradec-7-enoyl-sn-glycerol 3-phosphate | cytosol | 3.6.1.26 | SEEPO729_RS21645 or WP_072101541.1 or SEEPO729_RS21675 | -
Phosphatidylglycerol synthase (n-C14:1) | CDP-1,2-ditetradec-7-enoylglycerol + Glycerol 3-phosphate → CMP + H+ + Phosphatidylglycerophosphate (ditetradec-7-enoyl, n-C14:1) | cytosol | 2.7.8.5 | SEEPO729_RS09055 or WP_001160192.1 | -
phosphatidylglycerol phosphate phosphatase (n-C14:1) | H2O + Phosphatidylglycerophosphate (ditetradec-7-enoyl, n-C14:1) → Phosphatidylglycerol (ditetradec-7-enoyl, n-C14:1) + phosphate | cytosol | 3.1.3.27 | (SEEPO729_RS16635 or WP_000154056.1) or (SEEPO729_RS10380 or WP_000948651.1) | -
Phosphatidylserine syntase (n-C14:1) | CDP-1,2-ditetradec-7-enoylglycerol + L-serine → CMP + H+ + phosphatidylserine (ditetradec-7-enoyl, n-C14:1) | cytosol | 2.7.8.8 | SEEPO729_RS05730 or WP_000949286.1 | -
Phosphatidylserine decarboxylase (n-C14:1) | H+ + phosphatidylserine (ditetradec-7-enoyl, n-C14:1) → CO2 + phosphatidylethanolamine (ditetradec-7-enoyl, n-C14:1) | cytosol | 4.1.1.65 | SEEPO729_RS20160 | -
Lysophospholipase L1 (2-acylglycerophosphotidate, n-C14:1) | 1-tetradec-7-enoyl-sn-glycerol 3-phosphate + H2O → Glycerol 3-phosphate + H+ + tetradecenoate (n-C14:1) | cytosol | 3.1.1.5 | WP_000487685.1 or SEEPO729_RS22190 | -
glycerol-3-phosphate acyltransferase (C16:0) | Glycerol 3-phosphate + Palmitoyl-ACP (n-C16:0ACP) → 1-hexadecanoyl-sn-glycerol 3-phosphate + acyl carrier protein | cytosol | 2.3.1.15 | (WP_001272785.1 or SEEPO729_RS20910) or (SEEPO729_RS13180 and SEEPO729_RS03140) | -
palmitoyl-1-acylglycerol-3-phosphate O-acyltransferase | 1-hexadecanoyl-sn-glycerol 3-phosphate + Palmitoyl-CoA (n-C16:0CoA) → CoA + 1,2-dihexadecanoyl-sn-glycerol 3-phosphate | cytosol | 2.3.1.51 | SEEPO729_RS03320 | -
CDP-diacylglycerol synthetase (n-C16:0) | CTP + H+ + 1,2-dihexadecanoyl-sn-glycerol 3-phosphate → CDP-1,2-dihexadecanoylglycerol + Diphosphate | cytosol | 2.7.7.41 | SEEPO729_RS17765 or WP_000922422.1 | -
CDP-Diacylglycerol pyrophostatase (n-C16:0) | CDP-1,2-dihexadecanoylglycerol + H2O → CMP + 2 H+ + 1,2-dihexadecanoyl-sn-glycerol 3-phosphate | cytosol | 3.6.1.26 | WP_072101541.1 or SEEPO729_RS21645 or SEEPO729_RS21675 | -
Phosphatidylglycerol synthase (n-C16:0) | CDP-1,2-dihexadecanoylglycerol + Glycerol 3-phosphate → CMP + H+ + Phosphatidylglycerophosphate (dihexadecanoyl, n-C16:0) | cytosol | 2.7.8.5 | WP_001160192.1 or SEEPO729_RS09055 | -
phosphatidylglycerol phosphate phosphatase (n-C16:0) | H2O + Phosphatidylglycerophosphate (dihexadecanoyl, n-C16:0) → Phosphatidylglycerol (dihexadecanoyl, n-C16:0) + phosphate | cytosol | 3.1.3.27 | (SEEPO729_RS16635 or WP_000154056.1) or (SEEPO729_RS10380 or WP_000948651.1) | -
Phosphatidylserine syntase (n-C16:0) | CDP-1,2-dihexadecanoylglycerol + L-serine → CMP + H+ + phosphatidylserine (dihexadecanoyl, n-C16:0) | cytosol | 2.7.8.8 | SEEPO729_RS05730 or WP_000949286.1 | -
Phosphatidylserine decarboxylase (n-C16:0) | H+ + phosphatidylserine (dihexadecanoyl, n-C16:0) → CO2 + phosphatidylethanolamine (dihexadecanoyl, n-C16:0) | cytosol | 4.1.1.65 | SEEPO729_RS20160 | -
1-hexadecanoyl-sn-glycerol 3-phosphate O-acyltransferase (n-C16:0) | 1-hexadecanoyl-sn-glycerol 3-phosphate + Palmitoyl-ACP (n-C16:0ACP) → acyl carrier protein + 1,2-dihexadecanoyl-sn-glycerol 3-phosphate | cytosol | 2.3.1.51 | SEEPO729_RS03320 | -
Lysophospholipase L1 (2-acylglycerophosphotidate, n-C16:0) | 1-hexadecanoyl-sn-glycerol 3-phosphate + H2O → Glycerol 3-phosphate + H+ + Hexadecanoate (n-C16:0) | cytosol | 3.1.1.5 | WP_000487685.1 or SEEPO729_RS22190 | -
glycerol-3-phosphate acyltransferase (C16:1) | Glycerol 3-phosphate + cis-hexadec-9-enoyl-[acyl-carrier protein] (n-C16:1) → 1-hexadec-9-enoyl-sn-glycerol 3-phosphate + acyl carrier protein | cytosol | 2.3.1.15 | (WP_001272785.1 or SEEPO729_RS20910) or (SEEPO729_RS03140 and SEEPO729_RS13180) | -
1-hexadec-7-enoyl-sn-glycerol 3-phosphate O-acyltransferase (n-C16:1) | 1-hexadec-9-enoyl-sn-glycerol 3-phosphate + cis-hexadec-9-enoyl-[acyl-carrier protein] (n-C16:1) → acyl carrier protein + 1,2-dihexadec-9-enoyl-sn-glycerol 3-phosphate | cytosol | 2.3.1.51 | SEEPO729_RS03320 | -
CDP-diacylglycerol synthetase (n-C16:1) | CTP + H+ + 1,2-dihexadec-9-enoyl-sn-glycerol 3-phosphate → CDP-1,2-dihexadec-9-enoylglycerol + Diphosphate | cytosol | 2.7.7.41 | WP_000922422.1 or SEEPO729_RS17765 | -
CDP-Diacylglycerol pyrophostatase (n-C16:1) | CDP-1,2-dihexadec-9-enoylglycerol + H2O → CMP + 2 H+ + 1,2-dihexadec-9-enoyl-sn-glycerol 3-phosphate | cytosol | 3.6.1.26 | SEEPO729_RS21675 or WP_072101541.1 or SEEPO729_RS21645 | -
Phosphatidylglycerol synthase (n-C16:1) | CDP-1,2-dihexadec-9-enoylglycerol + Glycerol 3-phosphate → CMP + H+ + Phosphatidylglycerophosphate (dihexadec-9-enoyl, n-C16:1) | cytosol | 2.7.8.5 | WP_001160192.1 or SEEPO729_RS09055 | -
phosphatidylglycerol phosphate phosphatase (n-C16:1) | H2O + Phosphatidylglycerophosphate (dihexadec-9-enoyl, n-C16:1) → Phosphatidylglycerol (dihexadec-9-enoyl, n-C16:1) + phosphate | cytosol | 3.1.3.27 | (WP_000154056.1 or SEEPO729_RS16635) or (SEEPO729_RS10380 or WP_000948651.1) | -
Phosphatidylserine syntase (n-C16:1) | CDP-1,2-dihexadec-9-enoylglycerol + L-serine → CMP + H+ + phosphatidylserine (dihexadec-9-enoyl, n-C16:1) | cytosol | 2.7.8.8 | WP_000949286.1 or SEEPO729_RS05730 | -
Phosphatidylserine decarboxylase (n-C16:1) | H+ + phosphatidylserine (dihexadec-9-enoyl, n-C16:1) → CO2 + phosphatidylethanolamine (dihexadec-9enoyl, n-C16:1) | cytosol | 4.1.1.65 | SEEPO729_RS20160 | -
Lysophospholipase L1 (2-acylglycerophosphotidate, n-C16:1) | 1-hexadec-9-enoyl-sn-glycerol 3-phosphate + H2O → Glycerol 3-phosphate + H+ + Hexadecenoate (n-C16:1) | cytosol | 3.1.1.5 | WP_000487685.1 or SEEPO729_RS22190 | -
glycerol-3-phosphate acyltransferase (C18:0) | Glycerol 3-phosphate + Octadecanoyl-ACP (n-C18:0ACP) → 1-octadecanoyl-sn-glycerol 3-phosphate + acyl carrier protein | cytosol | 2.3.1.15 | (SEEPO729_RS20910 or WP_001272785.1) or (SEEPO729_RS03140 and SEEPO729_RS13180) | -
stearoyl-1-acylglycerol-3-phosphate O-acyltransferase | 1-octadecanoyl-sn-glycerol 3-phosphate + Stearoyl-CoA (n-C18:0CoA) → CoA + 1,2-dioctadecanoyl-sn-glycerol 3-phosphate | cytosol | 2.3.1.51 | SEEPO729_RS03320 | -
CDP-diacylglycerol synthetase (n-C18:0) | CTP + H+ + 1,2-dioctadecanoyl-sn-glycerol 3-phosphate → CDP-1,2-dioctadecanoylglycerol + Diphosphate | cytosol | 2.7.7.41 | WP_000922422.1 or SEEPO729_RS17765 | -
CDP-Diacylglycerol pyrophostatase (n-C18:0) | CDP-1,2-dioctadecanoylglycerol + H2O → CMP + 2 H+ + 1,2-dioctadecanoyl-sn-glycerol 3-phosphate | cytosol | 3.6.1.26 | SEEPO729_RS21675 or SEEPO729_RS21645 or WP_072101541.1 | -
Phosphatidylglycerol synthase (n-C18:0) | CDP-1,2-dioctadecanoylglycerol + Glycerol 3-phosphate → CMP + H+ + Phosphatidylglycerophosphate (dioctadecanoyl, n-C18:0) | cytosol | 2.7.8.5 | SEEPO729_RS09055 or WP_001160192.1 | -
phosphatidylglycerol phosphate phosphatase (n-C18:0) | H2O + Phosphatidylglycerophosphate (dioctadecanoyl, n-C18:0) → Phosphatidylglycerol (dioctadecanoyl, n-C18:0) + phosphate | cytosol | 3.1.3.27 | (WP_000154056.1 or SEEPO729_RS16635) or (WP_000948651.1 or SEEPO729_RS10380) | -
Phosphatidylserine syntase (n-C18:0) | CDP-1,2-dioctadecanoylglycerol + L-serine → CMP + H+ + phosphatidylserine (dioctadecanoyl, n-C18:0) | cytosol | 2.7.8.8 | SEEPO729_RS05730 or WP_000949286.1 | -
Phosphatidylserine decarboxylase (n-C18:0) | H+ + phosphatidylserine (dioctadecanoyl, n-C18:0) → CO2 + phosphatidylethanolamine (dioctadecanoyl, n-C18:0) | cytosol | 4.1.1.65 | SEEPO729_RS20160 | -
1-octadecanoyl-sn-glycerol 3-phosphate O-acyltransferase (n-C18:0) | 1-octadecanoyl-sn-glycerol 3-phosphate + Octadecanoyl-ACP (n-C18:0ACP) → acyl carrier protein + 1,2-dioctadecanoyl-sn-glycerol 3-phosphate | cytosol | 2.3.1.51 | SEEPO729_RS03320 | -
Lysophospholipase L1 (2-acylglycerophosphotidate, n-C18:0) | 1-octadecanoyl-sn-glycerol 3-phosphate + H2O → Glycerol 3-phosphate + H+ + octadecanoate (n-C18:0) | cytosol | 3.1.1.5 | WP_000487685.1 or SEEPO729_RS22190 | -
glycerol-3-phosphate acyltransferase (C18:1) | Glycerol 3-phosphate + cis-octadec-11-enoyl-[acyl-carrier protein] (n-C18:1) → 1-octadec-11-enoyl-sn-glycerol 3-phosphate + acyl carrier protein | cytosol | 2.3.1.15 | (WP_001272785.1 or SEEPO729_RS20910) or (SEEPO729_RS03140 and SEEPO729_RS13180) | -
1-octadec-7-enoyl-sn-glycerol 3-phosphate O-acyltransferase (n-C18:1) | 1-octadec-11-enoyl-sn-glycerol 3-phosphate + cis-octadec-11-enoyl-[acyl-carrier protein] (n-C18:1) → acyl carrier protein + 1,2-dioctadec-11-enoyl-sn-glycerol 3-phosphate | cytosol | 2.3.1.51 | SEEPO729_RS03320 | -
CDP-diacylglycerol synthetase (n-C18:1) | CTP + H+ + 1,2-dioctadec-11-enoyl-sn-glycerol 3-phosphate → CDP-1,2-dioctadec-11-enoylglycerol + Diphosphate | cytosol | 2.7.7.41 | WP_000922422.1 or SEEPO729_RS17765 | -
CDP-Diacylglycerol pyrophostatase (n-C18:1) | CDP-1,2-dioctadec-11-enoylglycerol + H2O → CMP + 2 H+ + 1,2-dioctadec-11-enoyl-sn-glycerol 3-phosphate | cytosol | 3.6.1.26 | SEEPO729_RS21675 or WP_072101541.1 or SEEPO729_RS21645 | -
Phosphatidylglycerol synthase (n-C18:1) | CDP-1,2-dioctadec-11-enoylglycerol + Glycerol 3-phosphate → CMP + H+ + Phosphatidylglycerophosphate (dioctadec-11-enoyl, n-C18:1) | cytosol | 2.7.8.5 | WP_001160192.1 or SEEPO729_RS09055 | -
phosphatidylglycerol phosphate phosphatase (n-C18:1) | H2O + Phosphatidylglycerophosphate (dioctadec-11-enoyl, n-C18:1) → Phosphatidylglycerol (dioctadec-11-enoyl, n-C18:1) + phosphate | cytosol | 3.1.3.27 | (WP_000154056.1 or SEEPO729_RS16635) or (WP_000948651.1 or SEEPO729_RS10380) | -
Phosphatidylserine syntase (n-C18:1) | CDP-1,2-dioctadec-11-enoylglycerol + L-serine → CMP + H+ + phosphatidylserine (dioctadec-11-enoyl, n-C18:1) | cytosol | 2.7.8.8 | WP_000949286.1 or SEEPO729_RS05730 | -
Phosphatidylserine decarboxylase (n-C18:1) | H+ + phosphatidylserine (dioctadec-11-enoyl, n-C18:1) → CO2 + phosphatidylethanolamine (dioctadec-11-enoyl, n-C18:1) | cytosol | 4.1.1.65 | SEEPO729_RS20160 | -
Lysophospholipase L1 (2-acylglycerophosphotidate, n-C18:1) | 1-octadec-11-enoyl-sn-glycerol 3-phosphate + H2O → Glycerol 3-phosphate + H+ + octadecenoate (n-C18:1) | cytosol | 3.1.1.5 | WP_000487685.1 or SEEPO729_RS22190 | -
anteisopentadecanoyl-glycerol-3-phosphate O-acyltransferase | fa4coa,Anteiso-C15:0 CoA Anteisopentadecanoyl-CoA + Glycerol 3-phosphate + H+ → 1-anteisopentadecanoyl-sn-glycerol 3-phosphate (12-methyl-tetradecanoyl, anteiso-C15) + CoA | cytosol | 2.3.1.15 | (WP_001272785.1 or SEEPO729_RS20910) or (SEEPO729_RS13180 and SEEPO729_RS03140) | -
anteisopentadecanoyl-1-acylglycerol-3-phosphate O-acyltransferase | 1-anteisopentadecanoyl-sn-glycerol 3-phosphate (12-methyl-tetradecanoyl, anteiso-C15) + fa4coa,Anteiso-C15:0 CoA Anteisopentadecanoyl-CoA → CoA + H+ + 1,2-dianteisopentadecanoyl-sn-glycerol 3-phosphate (12-methyl-tetradecanoyl, anteiso-C15) | cytosol | 2.3.1.51 | SEEPO729_RS03320 | -
anteisopentadecanoyl-phosphatidate cytidylyltransferase | CTP + H+ + 1,2-dianteisopentadecanoyl-sn-glycerol 3-phosphate (12-methyl-tetradecanoyl, anteiso-C15) → CDP-1,2-dianteisopentadecanoylglycerol (12-methyl-tetradecanoyl, anteiso-C15) + Diphosphate | cytosol | 2.7.7.41 | SEEPO729_RS17765 or WP_000922422.1 | -
anteisopentadecanoyl-CDPdiacylglycerolsn-glycerol-3-phosphate 3-phosphatidyltransferase | CDP-1,2-dianteisopentadecanoylglycerol (12-methyl-tetradecanoyl, anteiso-C15) + Glycerol 3-phosphate → CMP + H+ + Phosphatidylglycerophosphate (12-methyl-tetradecanoyl, anteiso-C15) | cytosol | 2.7.8.5 | SEEPO729_RS09055 or WP_001160192.1 | -
anteisopentadecanoyl-Phosphatidylglycerophosphate phosphohydrolase | H2O + Phosphatidylglycerophosphate (12-methyl-tetradecanoyl, anteiso-C15) → Phosphatidylglycerol (12-methyl-tetradecanoyl, anteiso-C15) + phosphate | cytosol | 3.1.3.27 | (WP_000154056.1 or SEEPO729_RS16635) or (WP_000948651.1 or SEEPO729_RS10380) | -
anteisopentadecanoyl-CDPdiacylglycerol-serine O-phosphatidyltransferase | CDP-1,2-dianteisopentadecanoylglycerol (12-methyl-tetradecanoyl, anteiso-C15) + L-serine → CMP + H+ + Phosphatidylserine (12-methyl-tetradecanoyl, anteiso-C15) | cytosol | 2.7.8.8 | WP_000949286.1 or SEEPO729_RS05730 | -
anteisopentadecanoyl-phosphatidylserine decarboxylase | H+ + Phosphatidylserine (12-methyl-tetradecanoyl, anteiso-C15) → CO2 + Phosphatidylethanolamine (12-methyl-tetradecanoyl, anteiso-C15) | cytosol | 4.1.1.65 | SEEPO729_RS20160 | -
anteisoheptadecanoyl-glycerol-3-phosphate O-acyltransferase | fa12coa,Anteiso-C17:0 CoA Anteisoheptadecanoyl-CoA + Glycerol 3-phosphate → 1-anteisoheptadecanoyl-sn-glycerol 3-phosphate (14-methyl-hexadecanoyl, anteiso-C17) + CoA | cytosol | 2.3.1.15 | (SEEPO729_RS20910 or WP_001272785.1) or (SEEPO729_RS13180 and SEEPO729_RS03140) | -
anteisoheptadecanoyl-1-acylglycerol-3-phosphate O-acyltransferase | 1-anteisoheptadecanoyl-sn-glycerol 3-phosphate (14-methyl-hexadecanoyl, anteiso-C17) + fa12coa,Anteiso-C17:0 CoA Anteisoheptadecanoyl-CoA → CoA + 1,2-dianteisoheptadecanoyl-sn-glycerol 3-phosphate (14-methyl-hexadecanoyl, anteiso-C17) | cytosol | 2.3.1.51 | SEEPO729_RS03320 | -
anteisoheptadecanoyl-phosphatidate cytidylyltransferase | CTP + H+ + 1,2-dianteisoheptadecanoyl-sn-glycerol 3-phosphate (14-methyl-hexadecanoyl, anteiso-C17) → CDP-1,2-dianteisoheptadecanoylglycerol (14-methyl-hexadecanoyl, anteiso-C17) + Diphosphate | cytosol | 2.7.7.41 | SEEPO729_RS17765 or WP_000922422.1 | -
anteisoheptadecanoyl-CDPdiacylglycerolsn-glycerol-3-phosphate 3-phosphatidyltransferase | CDP-1,2-dianteisoheptadecanoylglycerol (14-methyl-hexadecanoyl, anteiso-C17) + Glycerol 3-phosphate → CMP + H+ + Phosphatidylglycerophosphate (14-methyl-hexadecanoyl, anteiso-C17) | cytosol | 2.7.8.5 | WP_001160192.1 or SEEPO729_RS09055 | -
anteisoheptadecanoyl-Phosphatidylglycerophosphate phosphohydrolase | H2O + Phosphatidylglycerophosphate (14-methyl-hexadecanoyl, anteiso-C17) → Phosphatidylglycerol (14-methyl-hexadecanoyl, anteiso-C17) + phosphate | cytosol | 3.1.3.27 | (SEEPO729_RS16635 or WP_000154056.1) or (WP_000948651.1 or SEEPO729_RS10380) | -
anteisoheptadecanoyl-CDPdiacylglycerol-serine O-phosphatidyltransferase | CDP-1,2-dianteisoheptadecanoylglycerol (14-methyl-hexadecanoyl, anteiso-C17) + L-serine → CMP + H+ + Phosphatidylserine (14-methyl-hexadecanoyl, anteiso-C17) | cytosol | 2.7.8.8 | SEEPO729_RS05730 or WP_000949286.1 | -
anteisoheptadecanoyl-phosphatidylserine decarboxylase | H+ + Phosphatidylserine (14-methyl-hexadecanoyl, anteiso-C17) → CO2 + Phosphatidylethanolamine (14-methyl-hexadecanoyl, anteiso-C17) | cytosol | 4.1.1.65 | SEEPO729_RS20160 | -

Subsystem: Glycerophospholipid metabolism